Pathway: Nitrogen metabolism - Ochrobactrum sp. EEELCW01
KEGG pathway ocl00910
Organism: Ochrobactrum sp. EEELCW01 (Prokaryotes > Bacteria > Alphaproteobacteria > Ochrobactrum)
Derived from the reference map by orthology, which does not show that the pathway is active here.
Only part of this genome's gene assignments is listed here.
Class: Metabolism > Energy metabolism

Denitrification, nitrate => nitrogen (module M00529, complete in this genome):
Step 1: Nitrate <=> Nitrite. Nitrite + Acceptor + H2O <=> Nitrate + Reduced acceptor (R00798, EC 1.7.99.-). Catalysed by nitrate reductase / nitrite oxidoreductase, beta subunit: narH (GTN27_20305); nitrate reductase gamma subunit: narI (GTN27_20295).
Step 2: Nitrite => Nitric oxide. Nitric oxide + H2O + Ferricytochrome c <=> Nitrite + Ferrocytochrome c + H+ (R00783, EC 1.7.2.1). Catalysed by nitrite reductase (NO-forming): nirK (GTN27_10725), nirK (GTN27_13030). Alternatively: Nitric oxide + H2O + Oxidized azurin <=> Nitrite + Reduced azurin + H+ (R00785, EC 1.7.2.1). Catalysed by nitrite reductase (NO-forming): nirK.
Step 3: Nitric oxide => Nitrous oxide. Reaction R00294.
Step 4: Nitrous oxide => Nitrogen. Reaction R02804.

Further reactions:
* Nitrate => Nitrite. Nitrate + Hydroquinone <=> Nitrite + Quinone + H2O (R09497, EC 1.7.5.1). Catalysed by nitrate reductase / nitrite oxidoreductase, beta subunit: narH; nitrate reductase gamma subunit: narI.
* Ammonia => L-Glutamine. ATP + L-Glutamate + Ammonia <=> ADP + Orthophosphate + L-Glutamine (R00253, EC 6.3.1.2). Catalysed by glutamine synthetase: glnA (GTN27_06330), GTN27_14095.
* L-Glutamate <=> Ammonia. L-Glutamate + NADP+ + H2O <=> 2-Oxoglutarate + Ammonia + NADPH + H+ (R00248, EC 1.4.1.13). Catalysed by glutamate synthase (NADPH) large chain: gltB (GTN27_13475); glutamate synthase (NADPH) small chain: gltD (GTN27_13480).
* L-Glutamine => L-Glutamate. 2 L-Glutamate + NADP+ <=> L-Glutamine + 2-Oxoglutarate + NADPH + H+ (R00114, EC 1.4.1.13). Catalysed by glutamate synthase (NADPH) large chain: gltB; glutamate synthase (NADPH) small chain: gltD.

Modules complete in this genome:
* Denitrification, nitrate => nitrogen (M00529)
